# Valine, leucine and isoleucine biosynthesis - Achromobacter sp. PD1
KEGG pathway acpd00290
Organism: Achromobacter sp. PD1 (Prokaryotes > Bacteria > Betaproteobacteria > Achromobacter)
Genes are placed on KEGG's reference pathway by orthology. The organism may not use every step.
Only part of this genome's gene assignments is listed here.
Class: Metabolism > Amino acid metabolism

Valine/isoleucine biosynthesis, pyruvate => valine / 2-oxobutanoate => isoleucine (module M00019, complete in this genome)
1. Pyruvate => (S)-2-Acetolactate. (S)-2-Acetolactate + CO2 <=> 2 Pyruvate (R00226, EC 2.2.1.6). Catalysed by acetolactate synthase I/III small subunit: ilvN (ACM1PE_02025).
2. (S)-2-Acetolactate <=> 3-Hydroxy-3-methyl-2-oxobutanoic acid (R05071, EC 1.1.1.86). Catalysed by ketol-acid reductoisomerase: ilvC (ACM1PE_02030).
3. 3-Hydroxy-3-methyl-2-oxobutanoic acid <=> (R)-2,3-Dihydroxy-3-methylbutanoate. (R)-2,3-Dihydroxy-3-methylbutanoate + NADP+ <=> 3-Hydroxy-3-methyl-2-oxobutanoic acid + NADPH + H+ (R04440, EC 1.1.1.86). Catalysed by ketol-acid reductoisomerase: ilvC.
  Alternative to steps 2-3: (S)-2-Acetolactate => (R)-2,3-Dihydroxy-3-methylbutanoate. (R)-2,3-Dihydroxy-3-methylbutanoate + NADP+ <=> (S)-2-Acetolactate + NADPH + H+ (R04439, EC 1.1.1.86). Catalysed by ketol-acid reductoisomerase: ilvC.
4. (R)-2,3-Dihydroxy-3-methylbutanoate => 3-Methyl-2-oxobutanoic acid. (R)-2,3-Dihydroxy-3-methylbutanoate <=> 3-Methyl-2-oxobutanoic acid + H2O (R04441, EC 4.2.1.9). Catalysed by dihydroxy-acid dehydratase: ilvD (ACM1PE_32050), ilvD (ACM1PE_33020).
5. 3-Methyl-2-oxobutanoic acid => L-Valine. Reaction R01214.
6. New starting compound: 2-Oxobutanoate => (S)-2-Aceto-2-hydroxybutanoate. Pyruvate + 2-Oxobutanoate <=> (S)-2-Aceto-2-hydroxybutanoate + CO2 (R08648, EC 2.2.1.6). Catalysed by acetolactate synthase I/III small subunit: ilvN.
7. (S)-2-Aceto-2-hydroxybutanoate <=> (R)-3-Hydroxy-3-methyl-2-oxopentanoate (R05069, EC 1.1.1.86). Catalysed by ketol-acid reductoisomerase: ilvC.
8. (R)-3-Hydroxy-3-methyl-2-oxopentanoate <=> (R)-2,3-Dihydroxy-3-methylpentanoate. (R)-2,3-Dihydroxy-3-methylpentanoate + NADP+ <=> (R)-3-Hydroxy-3-methyl-2-oxopentanoate + NADPH + H+ (R05068, EC 1.1.1.86). Catalysed by ketol-acid reductoisomerase: ilvC.
9. (R)-2,3-Dihydroxy-3-methylpentanoate => (S)-3-Methyl-2-oxopentanoic acid. (R)-2,3-Dihydroxy-3-methylpentanoate <=> (S)-3-Methyl-2-oxopentanoic acid + H2O (R05070, EC 4.2.1.9). Catalysed by dihydroxy-acid dehydratase: ilvD.
10. (S)-3-Methyl-2-oxopentanoic acid => L-Isoleucine. Reaction R02199.

Leucine biosynthesis, 2-oxoisovalerate => 2-oxoisocaproate (module M00432, complete in this genome)
1. 3-Methyl-2-oxobutanoic acid + Acetyl-CoA => alpha-Isopropylmalate. alpha-Isopropylmalate + CoA <=> Acetyl-CoA + 3-Methyl-2-oxobutanoic acid + H2O (R01213, EC 2.3.3.13). Catalysed by 2-isopropylmalate synthase: leuA (ACM1PE_28340).
2. alpha-Isopropylmalate <=> (2R,3S)-3-Isopropylmalate. alpha-Isopropylmalate <=> 2-Isopropylmaleate + H2O (R03968, EC 4.2.1.33). Catalysed by 3-isopropylmalate/(R)-2-methylmalate dehydratase large subunit: leuC (ACM1PE_06675); 3-isopropylmalate/(R)-2-methylmalate dehydratase small subunit: leuD (ACM1PE_06680). Then: (2R,3S)-3-Isopropylmalate <=> 2-Isopropylmaleate + H2O (R04001, EC 4.2.1.33). Catalysed by 3-isopropylmalate/(R)-2-methylmalate dehydratase large subunit: leuC; 3-isopropylmalate/(R)-2-methylmalate dehydratase small subunit: leuD.
3. (2R,3S)-3-Isopropylmalate => 4-Methyl-2-oxopentanoate. (2R,3S)-3-Isopropylmalate + NAD+ <=> (2S)-2-Isopropyl-3-oxosuccinate + NADH + H+ (R04426, EC 1.1.1.85). Catalysed by 3-isopropylmalate dehydrogenase: leuB (ACM1PE_06685). Then: 4-Methyl-2-oxopentanoate + CO2 <=> (2S)-2-Isopropyl-3-oxosuccinate (R01652). Non-enzymatic.

Isoleucine biosynthesis, pyruvate => 2-oxobutanoate (module M00535, partly present)
1. Pyruvate => (R)-2-Methylmalate. Reaction R07399.
2. (R)-2-Methylmalate => 2-Methylmaleate. (R)-2-Methylmalate <=> 2-Methylmaleate + H2O (R03896, EC 4.2.1.35). Catalysed by 3-isopropylmalate/(R)-2-methylmalate dehydratase large subunit: leuC; 3-isopropylmalate/(R)-2-methylmalate dehydratase small subunit: leuD.
3. 2-Methylmaleate => D-erythro-3-Methylmalate. 2-Methylmaleate + H2O <=> D-erythro-3-Methylmalate (R03898, EC 4.2.1.35). Catalysed by 3-isopropylmalate/(R)-2-methylmalate dehydratase large subunit: leuC; 3-isopropylmalate/(R)-2-methylmalate dehydratase small subunit: leuD.
4. D-erythro-3-Methylmalate => 2-Oxobutanoate. 2-Oxobutanoate + CO2 + NADH + H+ <=> D-erythro-3-Methylmalate + NAD+ (R00994, EC 1.1.1.85). Catalysed by 3-isopropylmalate dehydrogenase: leuB.

Modules complete in this genome
  Valine/isoleucine biosynthesis, pyruvate => valine / 2-oxobutanoate => isoleucine (M00019)
  Isoleucine biosynthesis, threonine => 2-oxobutanoate => isoleucine (M00570)
  Leucine biosynthesis, 2-oxoisovalerate => 2-oxoisocaproate (M00432)
